# Bacterial secretion system - Anaplasma marginale St. Maries
KEGG pathway ama03070
Organism: Anaplasma marginale St. Maries (Prokaryotes > Bacteria > Alphaproteobacteria > Anaplasma)
Projected from a reference pathway through KEGG orthologs, so not all of it need apply to this organism.
Class: Environmental Information Processing > Membrane transport

Gram-negative bacteria secrete a wide range of proteins whose functions include biogenesis of organelles, such as pilli and flagella, nutrient acquisition, virulence, and efflux of drugs and other toxins. Six distinct secretion systems have been shown to mediate protein export through the inner and outer membranes of Gram-negative bacteria. These pathways are highly conserved throughout the Gram-negative bacterial species. In Gram-positive bacteria, secreted proteins are commonly translocated across the single membrane by the Sec pathway or the two-arginine (Tat) pathway.

Genes
  secA (AM1120): preprotein translocase subunit SecA [K03070; EC 7.4.2.8]
  secB (AM114): preprotein translocase subunit SecB [K03071]
  secD (AM1245): preprotein translocase subunit SecD [K03072]
  AM255: preprotein translocase subunit SecE [K03073]
  secF (AM1197): preprotein translocase subunit SecF [K03074]
  AM019: preprotein translocase subunit SecG [K03075]
  secY (AM892): preprotein translocase subunit SecY [K03076]
  ffh (AM839): signal recognition particle subunit SRP54 [K03106; EC 3.6.5.4]
  ftsY (AM1129): fused signal recognition particle receptor [K03110]
  tatC (AM740): sec-independent protein translocase protein TatC [K03118]
  virB10 (AM1314): type IV secretion system protein VirB10 [K03195]
  virB11 (AM1313): type IV secretion system protein VirB11 [K03196; EC 7.4.2.8]
  virB3 (AM815): type IV secretion system protein VirB3 [K03198]
  virB4 (AM1053): type IV secretion system protein VirB4 [K03199; EC 7.4.2.8]
  virB4 (AM814): type IV secretion system protein VirB4 [K03199; EC 7.4.2.8]
  AM810: type IV secretion system protein VirB6 [K03201]
  AM811: type IV secretion system protein VirB6 [K03201]
  AM812: type IV secretion system protein VirB6 [K03201]
  virB6 (AM813): type IV secretion system protein VirB6 [K03201]
  virB8 (AM1316): type IV secretion system protein VirB8 [K03203]
  AM757: type IV secretion system protein VirB8 [K03203]
  trbG (AM097): type IV secretion system protein VirB9 [K03204]
  virB9 (AM1315): type IV secretion system protein VirB9 [K03204]
  virD4 (AM1312): type IV secretion system protein VirD4 [K03205; EC 7.4.2.8]
  yajC (AM1012): preprotein translocase subunit YajC [K03210]
  yidC (AM460): YidC/Oxa1 family membrane protein insertase [K03217]
  tolC (AM1024): outer membrane protein [K12340]
